Drug metabolism - cytochrome P450 in Staphylococcus aureus subsp. aureus ST772-MRSA-V
Subsystem of 1343064.4 (emmamglass/PATHGENN), a genome-scale metabolic model of Staphylococcus aureus subsp. aureus ST772-MRSA-V. It holds 4 reactions and 5 genes.
The model file names no subsystems; reactions are grouped by the subsystem or pathway that their identifiers have in BiGG, VMH, KEGG or MetaCyc, so a group may be only a fragment of its pathway.
The model names genes by KEGG entries, such as abs:AZOBR_p1130155. These are probably homologs, not this organism's own genes.

1. 4-Glutathionyl Cyclophosphamide Hydrolase, EC 2.5.1.18
   Aldophosphamide + GSH <=> 4-Glutathionyl cyclophosphamide + H2O  (cytosol)
   Genes: abs:AZOBR_p1130155 or sas:SAS0873

2. 2-phenyl-1,3-propanediol monocarbamate:NAD+ oxidoreductase, EC 1.1.1.1
   2-Phenyl-1,3-propanediol monocarbamate + NAD <=> 3-Carbamoyl-2-phenylpropionaldehyde + NADH + H+  (cytosol)
   Genes: sah:SaurJH1_0643 or reh:H16_B1699 or ene:ENT_01630

3. 4-hydroxy-5-phenyltetrahydro-1,3-oxazin-2-one:NAD+ oxidoreductase, EC 1.1.1.1
   4-Hydroxy-5-phenyltetrahydro-1,3-oxazin-2-one + NAD => 5-Phenyl-1,3-oxazinane-2,4-dione + NADH + H+  (cytosol)
   Genes: sah:SaurJH1_0643 or reh:H16_B1699 or ene:ENT_01630

4. alcophosphamide:NAD+ oxidoreductase, EC 1.1.1.1
   NADH + H+ + Aldophosphamide <=> Alcophosphamide + NAD  (cytosol)
   Genes: sah:SaurJH1_0643 or reh:H16_B1699 or ene:ENT_01630